Vitamin B2 metabolism in an organism or community that the file does not name
Subsystem of Mycoplasmoidaceae_MAG_06_testmultiplegenomes (TheMEMOLab/SalmonMicrobialGenomeAtlas_SMGA), a genome-scale metabolic model of an organism or community that the file does not name. It holds 3 reactions and 2 genes.

reaction | equation | compartment | EC | gene rule | PMID
GTP diphosphokinase | ATP + GTP => AMP + Guanosine 3-diphosphate 5-triphosphate + H+ | cytosol | 2.7.6.5 | Mycoplasmoidaceae_MAG_06__testmultiplegenomes.RAST.CDS.412 | -
Riboflavin Kinase | ATP + Riboflavin => ADP + FMN + H+ | cytosol | 2.7.1.26 | Mycoplasmoidaceae_MAG_06__testmultiplegenomes.RAST.CDS.273 | -
FMN Adenylyltransferase | ATP + FMN + H+ => FAD + Diphosphate | cytosol | 2.7.7.2 | Mycoplasmoidaceae_MAG_06__testmultiplegenomes.RAST.CDS.273 | -

Genes: Mycoplasmoidaceae_MAG_06__testmultiplegenomes.RAST.CDS.273, Mycoplasmoidaceae_MAG_06__testmultiplegenomes.RAST.CDS.412